# Two-component system - Corynebacterium pseudotuberculosis 258
KEGG pathway coe02020
Organism: Corynebacterium pseudotuberculosis 258 (Prokaryotes > Bacteria > Actinomycetota > Corynebacterium)
Derived from the reference map by orthology, which does not show that the pathway is active here.
Class: Environmental Information Processing > Signal transduction

Interactions and regulation (reference wiring, genes placed by orthology)
  Key: -> activation, -| inhibition, => induced expression, =| repressed expression, --- binding, -+- dissociation, ..> indirect effect, -/- lost interaction, ... state change.
  Orthophosphate is linked to CP258_01390 [senX3] (relation type not given)
  CP258_01390 [senX3] -> CP258_01395 [regX3] (phosphorylation)
  CP258_01395 [regX3] => CP258_01390 [senX3]
  CP258_03460 [mprB] -> CP258_03455 [mprA] (phosphorylation)
  CP258_03455 [mprA] => CP258_03465 [pepD]
  CP258_02745 [mtrB] -> CP258_02740 [mtrA] (phosphorylation)
  CP258_02740 [mtrA] => dnaA
  CP258_06880 [glnD] -> CP258_06885 [glnB]

Genes
  CP258_01390: two-component sensor histidine kinase [K07768; EC 2.7.13.3]
  CP258_01395: response regulator [K07776]
  CP258_05690: heme
  CP258_03460: HAMP domain-containing protein [K07653; EC 2.7.13.3]
  CP258_03455: response regulator [K07669]
  CP258_03465: PDZ domain-containing protein [K08372; EC 3.4.21.-]
  CP258_02745: HAMP domain-containing protein [K07654; EC 2.7.13.3]
  CP258_02740: response regulator [K07670]
  dnaA (CP258_00005): chromosomal replication initiator protein DnaA [K02313]
  CP258_05135: DUF2156 domain-containing protein [K14205; EC 2.3.2.3]
  CP258_03410: CoA ester lyase [K01644; EC 4.1.3.34]
  CP258_05120: anaerobic C4-dicarboxylate transporter [K07792]
  CP258_01975: nitrate reductase subunit alpha [K00370; EC 1.7.5.1, 1.7.99.-]
  narH (CP258_01970): nitrate reductase subunit beta [K00371; EC 1.7.5.1, 1.7.99.-]
  narI (CP258_01960): respiratory nitrate reductase subunit gamma [K00374; EC 1.7.5.1, 1.7.99.-]
  narJ (CP258_01965): nitrate reductase molybdenum cofactor assembly chaperone [K00373]
  CP258_01180: TadA family conjugal transfer-associated ATPase [K02283; EC 7.4.2.8]
  CP258_01185: hypothetical protein [K12510]
  CP258_01190: type II secretion system F family protein [K12511]
  CP258_06880: [protein-PII] uridylyltransferase [K00990; EC 2.7.7.59]
  CP258_06885: P-II family nitrogen regulator [K04751]
  glnA (CP258_07460): type I glutamate--ammonia ligase [K01915; EC 6.3.1.2]
  CP258_07580: glutamine synthetase [K01915; EC 6.3.1.2]
  CP258_09325: C4-dicarboxylate transporter DctA [K11103]
  CP258_01120: cyclic nucleotide-binding domain-containing protein [K10914]
  CP258_08840: cytochrome ubiquinol oxidase subunit I [K00425; EC 7.1.1.7]
  cydB (CP258_08845): cytochrome d ubiquinol oxidase subunit II [K00426; EC 7.1.1.7]
  CP258_07640: low molecular weight phosphotyrosine protein phosphatase [K25307; EC 3.1.3.48]
